Metabolic pathways - Candidatus Pelagibacter giovannonii (part 5 of 5)
KEGG pathway peg01100
Organism: Candidatus Pelagibacter giovannonii (Prokaryotes > Bacteria > Alphaproteobacteria > Pelagibacter)
Derived from the reference map by orthology, which does not show that the pathway is active here.

Further reactions
  1-(5'-Phosphoribosyl)-5-amino-4-imidazolecarboxamide <=> 5-Amino-4-imidazolecarboxyamide. 1-(5'-Phosphoribosyl)-5-amino-4-imidazolecarboxamide + Diphosphate <=> 5-Amino-4-imidazolecarboxyamide + 5-Phospho-alpha-D-ribose 1-diphosphate (R04378, EC 2.4.2.7). Catalysed by adenine phosphoribosyltransferase: E5R92_07330.
  Dimethylallyl diphosphate <=> tRNA containing 6-isopentenyladenosine. Dimethylallyl diphosphate + tRNA adenine <=> Diphosphate + tRNA containing 6-isopentenyladenosine (R01122, EC 2.5.1.75). Catalysed by tRNA dimethylallyltransferase: miaA (E5R92_06360).
  D-Fructose <=> D-Fructose 6-phosphate. ATP + D-Fructose <=> ADP + D-Fructose 6-phosphate (R00760, EC 2.7.1.4). Catalysed by fructokinase: E5R92_02210.
  D-Fructose 1-phosphate <=> Glycerone phosphate. D-Fructose 1-phosphate <=> Glycerone phosphate + D-Glyceraldehyde (R02568, EC 4.1.2.13). Catalysed by fructose-bisphosphate aldolase, class I: E5R92_03140.
  CTP <=> CMP. CTP + H2O <=> CMP + Diphosphate (R00515, EC 3.6.1.-). Catalysed by nucleoside triphosphate pyrophosphatase: maf (E5R92_04590).
  CDP <=> CMP. ATP + CMP <=> ADP + CDP (R00512, EC 2.7.4.25). Catalysed by CMP/dCMP kinase: E5R92_03710.
  dCTP <=> dUTP. dCTP + H2O <=> dUTP + Ammonia (R02325, EC 3.5.4.13). Catalysed by dCTP deaminase: E5R92_03915.
  dUDP <=> dUMP. ATP + dUMP <=> ADP + dUDP (R02098, EC 2.7.4.9). Catalysed by dTMP kinase: tmk.
  L-Serine <=> 5,10-Methylenetetrahydromethanopterin. L-Serine + 5,6,7,8-Tetrahydromethanopterin <=> 5,10-Methylenetetrahydromethanopterin + Glycine + H2O (R09099, EC 2.1.2.1). Catalysed by glycine hydroxymethyltransferase: E5R92_00800.
  D-Glycerate <=> 2-Hydroxy-3-oxopropanoate. D-Glycerate + NAD+ <=> 2-Hydroxy-3-oxopropanoate + NADH + H+ (R01745, EC 1.1.1.60). Catalysed by 2-hydroxy-3-oxopropionate reductase: E5R92_02160.
  D-Glycerate <=> 2-Hydroxy-3-oxopropanoate. D-Glycerate + NADP+ <=> 2-Hydroxy-3-oxopropanoate + NADPH + H+ (R01747, EC 1.1.1.60). Catalysed by 2-hydroxy-3-oxopropionate reductase: E5R92_02160.
  N-Acetyl-D-glucosamine <=> N-Acetyl-alpha-D-glucosamine 1-phosphate. N-Acetyl-D-glucosamine + ATP <=> N-Acetyl-alpha-D-glucosamine 1-phosphate + ADP (R08968, EC 2.7.1.162, 2.7.1.-). Catalysed by N-acetylmuramate 1-kinase: E5R92_05345.
  Chitobiose <=> N-Acetyl-D-glucosamine. Chitobiose + H2O <=> 2 N-Acetyl-D-glucosamine (R00022, EC 3.2.1.52). Catalysed by beta-N-acetylhexosaminidase: E5R92_01160.
  Uroporphyrinogen I <=> Coproporphyrinogen I. Uroporphyrinogen I <=> Coproporphyrinogen I + 4 CO2 (R04972, EC 4.1.1.37). Catalysed by uroporphyrinogen decarboxylase: E5R92_04580.
  Heme <=> Heme O. Heme + H2O + trans,trans-Farnesyl diphosphate <=> Heme O + Diphosphate (R07411, EC 2.5.1.141). Catalysed by heme o synthase: E5R92_05625.
  Heme O <=> Heme A. Heme O + H2O + 2 Acceptor <=> Heme A + 2 Reduced acceptor (R07412, EC 1.17.99.9). Catalysed by heme a synthase: E5R92_00885.
  alpha-D-Ribose 1-phosphate <=> D-Ribose 5-phosphate (R01057, EC 5.4.2.2). Catalysed by phosphomannomutase / phosphoglucomutase: E5R92_00210.
  UMP <=> UTP. UTP + H2O <=> UMP + Diphosphate (R00662, EC 3.6.1.-). Catalysed by nucleoside triphosphate pyrophosphatase: maf.
  Thiamin diphosphate <=> Thiamin triphosphate. Thiamin diphosphate + ADP <=> Thiamin triphosphate + AMP (R11319, EC 2.7.4.3). Catalysed by adenylate kinase: E5R92_00550.
  Inositol 1-phosphate <=> myo-Inositol. Inositol 1-phosphate + H2O <=> myo-Inositol + Orthophosphate (R01185, EC 3.1.3.25). Catalysed by myo-inositol-1(or 4)-monophosphatase: E5R92_03155.
  Triacylated phosphatidyl-myo-inositol monomannoside <=> Triacylated phosphatidyl-myo-inositol dimannoside. GDP-D-mannose + Triacylated phosphatidyl-myo-inositol monomannoside <=> GDP + Triacylated phosphatidyl-myo-inositol dimannoside (R12041, EC 2.4.1.346). Catalysed by phosphatidyl-myo-inositol dimannoside synthase: E5R92_00055.
  Phosphatidyl-myo-inositol monomannoside <=> Phosphatidyl-myo-inositol dimannoside. GDP-D-mannose + Phosphatidyl-myo-inositol monomannoside <=> GDP + Phosphatidyl-myo-inositol dimannoside (R12040, EC 2.4.1.346). Catalysed by phosphatidyl-myo-inositol dimannoside synthase: E5R92_00055.
  Menaquinone <=> Menaquinol. Menaquinone + H+ + NADH <=> Menaquinol + NAD+ (R02964, EC 1.6.5.2). Catalysed by NAD(P)H dehydrogenase (quinone): E5R92_06925.
  2-Polyprenyl-6-methoxyphenol <=> 2-Polyprenyl-6-methoxy-1,4-benzoquinone. 2-Polyprenyl-6-methoxyphenol + Oxygen <=> 2-Polyprenyl-6-methoxy-1,4-benzoquinone + H2O (R08773, EC 1.14.13.-). Catalysed by 2-octaprenyl-6-methoxyphenol hydroxylase: E5R92_04690.
  2-Polyprenyl-6-methoxy-1,4-benzoquinone <=> 2-Polyprenyl-3-methyl-6-methoxy-1,4-benzoquinone. 2-Polyprenyl-6-methoxy-1,4-benzoquinone + S-Adenosyl-L-methionine <=> 2-Polyprenyl-3-methyl-6-methoxy-1,4-benzoquinone + S-Adenosyl-L-homocysteine (R08774). Catalysed by demethylmenaquinone methyltransferase / 2-methoxy-6-polyprenyl-1,4-benzoquinol methylase: ubiE.
  2-Polyprenyl-3-methyl-6-methoxy-1,4-benzoquinone <=> 2-Polyprenyl-3-methyl-5-hydroxy-6-methoxy-1,4-benzoquinone. 2-Polyprenyl-3-methyl-6-methoxy-1,4-benzoquinone + Reduced acceptor + Oxygen <=> 2-Polyprenyl-3-methyl-5-hydroxy-6-methoxy-1,4-benzoquinone + Acceptor + H2O (R08775, EC 1.14.13.-). Catalysed by 3-demethoxyubiquinol 3-hydroxylase: E5R92_04220.
  meso-2,6-Diaminoheptanedioate <=> UDP-N-acetylmuramoyl-L-alanyl-gamma-D-glutamyl-meso-2,6-diaminopimelate. ATP + UDP-N-acetylmuramoyl-L-alanyl-D-glutamate + meso-2,6-Diaminoheptanedioate <=> ADP + Orthophosphate + UDP-N-acetylmuramoyl-L-alanyl-gamma-D-glutamyl-meso-2,6-diaminopimelate (R02788, EC 6.3.2.13). Catalysed by MurE/MurF fusion protein: murF (E5R92_06205).
  UDP-N-acetylmuramoyl-L-alanyl-gamma-D-glutamyl-meso-2,6-diaminopimelate <=> UDP-N-acetylmuramoyl-L-alanyl-D-glutamyl-6-carboxy-L-lysyl-D-alanyl-D-alanine. ATP + UDP-N-acetylmuramoyl-L-alanyl-gamma-D-glutamyl-meso-2,6-diaminopimelate + D-Alanyl-D-alanine <=> ADP + Orthophosphate + UDP-N-acetylmuramoyl-L-alanyl-D-glutamyl-6-carboxy-L-lysyl-D-alanyl-D-alanine (R04617, EC 6.3.2.10). Catalysed by MurE/MurF fusion protein: murF.
  Undecaprenyl-diphospho-N-acetylmuramoyl-L-alanyl-D-glutamyl-meso-2,6-diaminopimeloyl-D-alanyl-D-alanine <=> Undecaprenyl-diphospho-N-acetylmuramoyl-(N-acetylglucosamine)-L-alanyl-D-glutamyl-meso-2,6-diaminopimeloyl-D-alanyl-D-alanine. Undecaprenyl-diphospho-N-acetylmuramoyl-L-alanyl-D-glutamyl-meso-2,6-diaminopimeloyl-D-alanyl-D-alanine + UDP-N-acetyl-alpha-D-glucosamine <=> Undecaprenyl-diphospho-N-acetylmuramoyl-(N-acetylglucosamine)-L-alanyl-D-glutamyl-meso-2,6-diaminopimeloyl-D-alanyl-D-alanine + UDP (R05032, EC 2.4.1.227). Catalysed by UDP-N-acetylglucosamine--N-acetylmuramyl-(pentapeptide) pyrophosphoryl-undecaprenol N-acetylglucosamine transferase: E5R92_06225.
  D-Glucuronolactone <=> D-Glucarate. D-Glucuronolactone + NAD+ + 2 H2O <=> D-Glucarate + NADH + H+ (R02957, EC 1.2.1.3). Catalysed by aldehyde dehydrogenase (NAD+): E5R92_01665, E5R92_06610.
  L-Lyxonate <=> 2-Dehydro-3-deoxy-L-arabinonate. L-Lyxonate <=> 2-Dehydro-3-deoxy-L-arabinonate + H2O (R12761, EC 4.2.1.176). Catalysed by L-lyxonate dehydratase: E5R92_02240.
  Indole-3-acetaldehyde <=> Indole-3-acetate. Indole-3-acetaldehyde + NAD+ + H2O <=> Indole-3-acetate + NADH + H+ (R02678, EC 1.2.1.3). Catalysed by aldehyde dehydrogenase (NAD+): E5R92_01665, E5R92_06610.
  NAD+ <=> NADP+. ATP + NAD+ <=> ADP + NADP+ (R00104, EC 2.7.1.23). Catalysed by NAD+ kinase: E5R92_00355.
  NAD+ <=> NADP+. NADPH + NAD+ + H+ <=> NADP+ + NADH + H+ (R13176, EC 7.1.1.1). Catalysed by proton-translocating NAD(P)+ transhydrogenase subunit alpha: E5R92_03190, E5R92_03195; proton-translocating NAD(P)+ transhydrogenase subunit beta: E5R92_03185.
  dGDP <=> dGMP. ATP + dGMP <=> ADP + dGDP (R02090, EC 2.7.4.8). Catalysed by guanylate kinase: E5R92_02520.
  dCDP <=> dCMP. ATP + dCMP <=> ADP + dCDP (R01665, EC 2.7.4.25). Catalysed by CMP/dCMP kinase: E5R92_03710.
  L-Alanine <=> Pyruvate. L-Alanine + NAD+ + H2O <=> Pyruvate + Ammonia + NADH + H+ (R00396, EC 1.4.1.1). Catalysed by alanine dehydrogenase: ald (E5R92_01935).
  Formate <=> CO2. Formate + NAD+ <=> H+ + CO2 + NADH (R00519, EC 1.17.1.9). Catalysed by formate dehydrogenase: E5R92_02665; formate dehydrogenase major subunit: E5R92_02680.
  4-Guanidinobutanoate <=> 4-Aminobutanoate. L-Arginine + 4-Aminobutanoate <=> L-Ornithine + 4-Guanidinobutanoate (R01989, EC 2.1.4.1). Catalysed by glycine amidinotransferase: E5R92_02630.
  Indole <=> L-Tryptophan. L-Serine + Indole <=> L-Tryptophan + H2O (R00674, EC 4.2.1.20). Catalysed by tryptophan synthase alpha chain: trpA; tryptophan synthase beta chain: trpB.
  Pyridoxal phosphate <=> Pyridoxamine phosphate. Pyridoxamine phosphate + H2O + Oxygen <=> Pyridoxal phosphate + Ammonia + Hydrogen peroxide (R00277, EC 1.4.3.5). Catalysed by pyridoxamine 5'-phosphate oxidase: E5R92_00085, pdxH.
  O-Phospho-L-serine <=> L-Cysteine. O-Phospho-L-serine + Hydrogen sulfide <=> L-Cysteine + Orthophosphate (R07274, EC 2.5.1.47). Catalysed by cysteine synthase: E5R92_02055.
  Thiamine <=> 5-(2-Hydroxyethyl)-4-methylthiazole + 4-Amino-5-hydroxymethyl-2-methylpyrimidine. Thiamine + H2O <=> 4-Amino-5-hydroxymethyl-2-methylpyrimidine + 5-(2-Hydroxyethyl)-4-methylthiazole + H+ (R02133, EC 3.5.99.2). Catalysed by thiaminase (transcriptional activator TenA): E5R92_01925.
  4-Amino-5-aminomethyl-2-methylpyrimidine <=> 4-Amino-5-hydroxymethyl-2-methylpyrimidine. 4-Amino-5-aminomethyl-2-methylpyrimidine + H2O <=> 4-Amino-5-hydroxymethyl-2-methylpyrimidine + Ammonia (R09993, EC 3.5.99.2). Catalysed by thiaminase (transcriptional activator TenA): E5R92_01925.
  dTTP <=> dTMP. dTTP + H2O <=> dTMP + Diphosphate (R11323, EC 3.6.1.-). Catalysed by nucleoside triphosphate pyrophosphatase: maf.
  3-Hydroxypimeloyl-CoA <=> 3-Oxopimeloyl-CoA. 3-Hydroxypimeloyl-CoA + NAD+ <=> 3-Oxopimeloyl-CoA + NADH + H+ (R05305, EC 1.1.1.35). Catalysed by 3-hydroxyacyl-CoA dehydrogenase: E5R92_06585.
  Biotin <=> Biotinyl-5'-AMP. ATP + Biotin <=> Diphosphate + Biotinyl-5'-AMP (R01074, EC 6.3.4.15). Catalysed by BirA family transcriptional regulator, biotin operon repressor / biotin---[acetyl-CoA-carboxylase] ligase: E5R92_01495.
  Biotinyl-5'-AMP <=> Holo-[carboxylase]. Biotinyl-5'-AMP + Apo-[carboxylase] <=> AMP + Holo-[carboxylase] (R05145, EC 6.3.4.15). Catalysed by BirA family transcriptional regulator, biotin operon repressor / biotin---[acetyl-CoA-carboxylase] ligase: E5R92_01495.
  (2R)-3-Sulfolactate <=> Pyruvate. (2R)-3-Sulfolactate <=> Pyruvate + HSO3- (R07633, EC 4.4.1.24). Catalysed by (2R)-sulfolactate sulfo-lyase subunit alpha: E5R92_01770; (2R)-sulfolactate sulfo-lyase subunit beta: E5R92_01775.
  Methylamine <=> N-Methyl-L-glutamate. Methylamine + L-Glutamate <=> Ammonia + N-Methyl-L-glutamate (R01586, EC 2.1.1.21). Catalysed by methylamine---glutamate N-methyltransferase subunit A: E5R92_06685, E5R92_06715; methylamine---glutamate N-methyltransferase subunit B: E5R92_06680, E5R92_06710; methylamine---glutamate N-methyltransferase subunit C: E5R92_06675, E5R92_06705.
  N-Methyl-L-glutamate <=> Formaldehyde. N-Methyl-L-glutamate + Acceptor + H2O <=> L-Glutamate + Formaldehyde + Reduced acceptor (R00609, EC 1.5.99.5). Catalysed by methylglutamate dehydrogenase subunit A: E5R92_06800; methylglutamate dehydrogenase subunit B: E5R92_06805; methylglutamate dehydrogenase subunit C: E5R92_06810; methylglutamate dehydrogenase subunit D: E5R92_06815.
  Trimethylamine <=> Trimethylamine N-oxide. Trimethylamine + NADPH + H+ + Oxygen <=> Trimethylamine N-oxide + NADP+ + H2O (R05623, EC 1.14.13.148). Catalysed by trimethylamine monooxygenase: E5R92_06770.
  Molybdoenzyme molybdenum cofactor <=> Guanylyl molybdenum cofactor. Molybdoenzyme molybdenum cofactor + GTP <=> Guanylyl molybdenum cofactor + Diphosphate (R11581, EC 2.7.7.77). Catalysed by molybdenum cofactor guanylyltransferase: E5R92_02650.
  5-Oxoproline <=> L-Glutamate. ATP + 5-Oxoproline + 2 H2O <=> ADP + Orthophosphate + L-Glutamate (R00251, EC 3.5.2.9). Catalysed by 5-oxoprolinase (ATP-hydrolysing) subunit A: E5R92_02760.
  Propanoate <=> Propanoyl-CoA. ATP + Propanoate + CoA <=> AMP + Diphosphate + Propanoyl-CoA (R00925, EC 6.2.1.1, 6.2.1.17). Catalysed by acetyl-CoA synthetase: acs; propionyl-CoA synthetase: E5R92_02935.
  myo-Inositol 4-phosphate <=> myo-Inositol. myo-Inositol 4-phosphate + H2O <=> myo-Inositol + Orthophosphate (R01186, EC 3.1.3.25). Catalysed by myo-inositol-1(or 4)-monophosphatase: E5R92_03155.
  4-Aminobutyraldehyde <=> 4-Aminobutanoate. 4-Aminobutyraldehyde + NADP+ + H2O <=> 4-Aminobutanoate + NADPH + H+ (R01986, EC 1.2.1.3). Catalysed by aldehyde dehydrogenase (NAD+): E5R92_01665, E5R92_06610.
  4-Aminobutyraldehyde <=> 4-Aminobutanoate. 4-Aminobutyraldehyde + NAD+ + H2O <=> 4-Aminobutanoate + NADH + H+ (R02549, EC 1.2.1.3). Catalysed by aldehyde dehydrogenase (NAD+): E5R92_01665, E5R92_06610.
  N1-(3-Aminopropyl)agmatine <=> Spermidine. N1-(3-Aminopropyl)agmatine + H2O <=> Spermidine + Urea (R10347, EC 3.5.3.24). Catalysed by N1-aminopropylagmatine ureohydrolase: speB.
  Creatine <=> Sarcosine. Creatine + H2O <=> Sarcosine + Urea (R01566, EC 3.5.3.3). Catalysed by creatinase: E5R92_02635.
  3'-Phosphoadenylyl sulfate <=> Adenylyl sulfate. 3'-Phosphoadenylyl sulfate + H2O <=> Adenylyl sulfate + Orthophosphate (R00508, EC 3.1.3.7). Catalysed by 3'(2'), 5'-bisphosphate nucleotidase: E5R92_01855.
  sn-Glycerol 3-phosphate <=> Glycerone phosphate. sn-Glycerol 3-phosphate + NAD+ <=> Glycerone phosphate + NADH + H+ (R00842, EC 1.1.1.94). Catalysed by glycerol-3-phosphate dehydrogenase (NAD(P)+): E5R92_06775.
  sn-Glycerol 3-phosphate <=> Glycerone phosphate. sn-Glycerol 3-phosphate + NADP+ <=> Glycerone phosphate + NADPH + H+ (R00844, EC 1.1.1.94). Catalysed by glycerol-3-phosphate dehydrogenase (NAD(P)+): E5R92_06775.
  sn-Glycerol 3-phosphate <=> Glycerone phosphate. sn-Glycerol 3-phosphate + FAD <=> Glycerone phosphate + FADH2 (R00848, EC 1.1.5.3). Catalysed by glycerol-3-phosphate dehydrogenase subunit C: E5R92_04315.
  sn-Glycerol 3-phosphate <=> 1-Acyl-sn-glycerol 3-phosphate. Acyl phosphate + sn-Glycerol 3-phosphate <=> 1-Acyl-sn-glycerol 3-phosphate + Orthophosphate (R12241, EC 2.3.1.275). Catalysed by acyl phosphate:glycerol-3-phosphate acyltransferase: plsY (E5R92_00620).
  Phosphatidylglycerophosphate <=> Phosphatidylglycerol. Phosphatidylglycerophosphate + H2O <=> Phosphatidylglycerol + Orthophosphate (R02029, EC 3.1.3.27). Catalysed by phosphatidylglycerophosphatase A: E5R92_01310.
  CDP-diacylglycerol + Phosphatidylglycerol <=> Cardiolipin. Phosphatidylglycerol + CDP-diacylglycerol <=> Cardiolipin + CMP (R02030, EC 2.7.8.41). Catalysed by cardiolipin synthase (CMP-forming): pgsA (E5R92_05870).
  D-Glucose 6-phosphate <=> D-Fructose 6-phosphate (R00771, EC 5.3.1.9). Catalysed by glucose-6-phosphate isomerase: E5R92_05535.
  D-Ornithine <=> D-Arginine. D-Arginine + H2O <=> D-Ornithine + Urea (R02458, EC 3.5.3.10). Catalysed by guanidinobutyrase / D-arginase: speB (E5R92_06605).
  Cys-Gly <=> Glycine + L-Cysteine. Cys-Gly + H2O <=> L-Cysteine + Glycine (R00899, EC 3.4.11.1). Catalysed by leucyl aminopeptidase: E5R92_02485.
  R-S-Cysteinylglycine <=> S-Substituted L-cysteine. R-S-Cysteinylglycine + H2O <=> S-Substituted L-cysteine + Glycine (R04951, EC 3.4.11.1). Catalysed by leucyl aminopeptidase: E5R92_02485.
  Glutathione disulfide <=> Glutathione. Hydrogen peroxide + 2 Glutathione <=> Glutathione disulfide + 2 H2O (R00274, EC 1.11.1.9). Catalysed by glutathione peroxidase: E5R92_01000.
  Glutathione disulfide <=> Glutathione. 2 Glutathione + ROOH <=> Glutathione disulfide + H2O + ROH (R12578, EC 1.11.1.27). Catalysed by glutaredoxin/glutathione-dependent peroxiredoxin: E5R92_05655.
  (R)-2,3-Dihydroxypropane-1-sulfonate <=> (2R)-3-Sulfolactate. (R)-2,3-Dihydroxypropane-1-sulfonate + 2 NAD+ + H2O <=> (2R)-3-Sulfolactate + 2 NADH + 2 H+ (R09545, EC 1.1.1.308). Catalysed by sulfopropanediol 3-dehydrogenase: hisD (E5R92_01975).
  ITP <=> IMP. ITP + H2O <=> IMP + Diphosphate (R00720, EC 3.6.1.66). Catalysed by XTP/dITP diphosphohydrolase: rdgB.
  ITP <=> IDP. ATP + IDP <=> ADP + ITP (R00722, EC 2.7.4.6). Catalysed by nucleoside-diphosphate kinase: E5R92_02480.
  O-Acetyl-L-homoserine <=> L-Homocysteine. O-Acetyl-L-homoserine + Hydrogen sulfide <=> L-Homocysteine + Acetate (R01287, EC 2.5.1.49). Catalysed by O-acetylhomoserine (thiol)-lyase: E5R92_00890.
  Acyl-[acyl-carrier protein] <=> trans-2,3-Dehydroacyl-[acyl-carrier protein]. Acyl-[acyl-carrier protein] + NADP+ <=> trans-2,3-Dehydroacyl-[acyl-carrier protein] + NADPH + H+ (R01404, EC 1.3.1.10). Catalysed by enoyl-[acyl-carrier protein] reductase I: E5R92_04340.
  Pyridoxal <=> Pyridoxamine. Pyridoxamine + H2O + Oxygen <=> Pyridoxal + Ammonia + Hydrogen peroxide (R01710, EC 1.4.3.5). Catalysed by pyridoxamine 5'-phosphate oxidase: E5R92_00085, pdxH.
  Pyridoxal <=> Pyridoxine. Pyridoxine + Oxygen <=> Pyridoxal + Hydrogen peroxide (R01711, EC 1.4.3.5). Catalysed by pyridoxamine 5'-phosphate oxidase: E5R92_00085, pdxH.
  (R)-S-Lactoylglutathione <=> (R)-Lactate. (R)-S-Lactoylglutathione + H2O <=> Glutathione + (R)-Lactate (R01736, EC 3.1.2.6). Catalysed by hydroxyacylglutathione hydrolase: gloB (E5R92_05230).
  O-Acetyl-L-homoserine <=> L-Homoserine. Acetyl-CoA + L-Homoserine <=> CoA + O-Acetyl-L-homoserine (R01776, EC 2.3.1.31). Catalysed by homoserine O-acetyltransferase/O-succinyltransferase: E5R92_05240.
  O-Acetyl-L-homoserine <=> L-Homocysteine. O-Acetyl-L-homoserine + Thiosulfate + Thioredoxin + H+ <=> L-Homocysteine + Sulfite + Thioredoxin disulfide + Acetate (R02026). Catalysed by O-acetylhomoserine (thiol)-lyase: E5R92_00890.
  Imidazole-4-acetaldehyde <=> Imidazole-4-acetate. Imidazole-4-acetaldehyde + NAD+ + H2O <=> Imidazole-4-acetate + NADH + H+ (R04065, EC 1.2.1.3). Catalysed by aldehyde dehydrogenase (NAD+): E5R92_01665, E5R92_06610.
  Nicotinamide D-ribonucleotide <=> NAD+. ATP + Nicotinamide D-ribonucleotide <=> Diphosphate + NAD+ (R00137, EC 2.7.7.18). Catalysed by nicotinate-nucleotide adenylyltransferase: nadD.
  Nicotinamide D-ribonucleotide <=> Nicotinate D-ribonucleotide. Nicotinamide D-ribonucleotide + H2O <=> Nicotinate D-ribonucleotide + Ammonia (R02322, EC 3.5.1.42). Catalysed by nicotinamide-nucleotide amidase: E5R92_01315.
  2-Dehydro-3-deoxy-L-rhamnonate <=> 2,4-Diketo-3-deoxy-L-fuconate. 2-Dehydro-3-deoxy-L-rhamnonate + NAD+ <=> 2,4-Diketo-3-deoxy-L-fuconate + NADH + H+ (R11339, EC 1.1.1.401). Catalysed by 2-dehydro-3-deoxy-L-rhamnonate dehydrogenase (NAD+): E5R92_01630, E5R92_02215.
  (R)-S-Lactoylglutathione <=> Methylglyoxal. (R)-S-Lactoylglutathione <=> Glutathione + Methylglyoxal (R02530, EC 4.4.1.5). Catalysed by lactoylglutathione lyase: E5R92_02810.
  beta-D-Fructose 6-phosphate <=> alpha-D-Glucose 6-phosphate. alpha-D-Glucose 6-phosphate <=> beta-D-Fructose 6-phosphate (R02740, EC 5.3.1.9). Catalysed by glucose-6-phosphate isomerase: E5R92_05535.
  3-Oxoacyl-[acyl-carrier protein] <=> (3R)-3-Hydroxyacyl-[acyl-carrier protein]. (3R)-3-Hydroxyacyl-[acyl-carrier protein] + NADP+ <=> 3-Oxoacyl-[acyl-carrier protein] + NADPH + H+ (R02767, EC 1.1.1.100). Catalysed by 3-oxoacyl-[acyl-carrier protein] reductase: fabG.
  (3R)-3-Hydroxyacyl-[acyl-carrier protein] <=> trans-2,3-Dehydroacyl-[acyl-carrier protein]. (3R)-3-Hydroxyacyl-[acyl-carrier protein] <=> trans-2,3-Dehydroacyl-[acyl-carrier protein] + H2O (R10208, EC 4.2.1.59). Catalysed by 3-hydroxyacyl-[acyl-carrier protein] dehydratase / trans-2-decenoyl-[acyl-carrier protein] isomerase: fabA; 3-hydroxyacyl-[acyl-carrier-protein] dehydratase: E5R92_01415.
  UDP-N-acetylmuramoyl-L-alanine <=> UDP-N-acetylmuramoyl-L-alanyl-D-glutamate. ATP + UDP-N-acetylmuramoyl-L-alanine + D-Glutamate <=> ADP + Orthophosphate + UDP-N-acetylmuramoyl-L-alanyl-D-glutamate (R02783, EC 6.3.2.9). Catalysed by UDP-N-acetylmuramoylalanine--D-glutamate ligase: murD (E5R92_06215).
  MurAc(oyl-L-Ala-D-gamma-Glu-L-Lys-D-Ala-D-Ala)-diphospho-undecaprenol <=> Undecaprenyl-diphospho-N-acetylmuramoyl-(N-acetylglucosamine)-L-alanyl-gamma-D-glutamyl-L-lysyl-D-alanyl-D-alanine. MurAc(oyl-L-Ala-D-gamma-Glu-L-Lys-D-Ala-D-Ala)-diphospho-undecaprenol + UDP-N-acetyl-alpha-D-glucosamine <=> Undecaprenyl-diphospho-N-acetylmuramoyl-(N-acetylglucosamine)-L-alanyl-gamma-D-glutamyl-L-lysyl-D-alanyl-D-alanine + UDP (R05662, EC 2.4.1.227). Catalysed by UDP-N-acetylglucosamine--N-acetylmuramyl-(pentapeptide) pyrophosphoryl-undecaprenol N-acetylglucosamine transferase: E5R92_06225.
  XTP <=> Xanthosine 5'-phosphate. XTP + H2O <=> Xanthosine 5'-phosphate + Diphosphate (R02720, EC 3.6.1.66). Catalysed by XTP/dITP diphosphohydrolase: rdgB.
  Pantetheine <=> Pantetheine 4'-phosphate. ATP + Pantetheine <=> ADP + Pantetheine 4'-phosphate (R02971, EC 2.7.1.33). Catalysed by type III pantothenate kinase: E5R92_01490.
  UDP-N-acetylmuramoyl-L-alanine <=> UDP-N-acetylmuramate. ATP + UDP-N-acetylmuramate + L-Alanine <=> ADP + Orthophosphate + UDP-N-acetylmuramoyl-L-alanine (R03193, EC 6.3.2.8). Catalysed by UDP-N-acetylmuramate--alanine ligase: E5R92_06230.
  4-Trimethylammoniobutanal <=> 4-Trimethylammoniobutanoate. 4-Trimethylammoniobutanal + NAD+ + H2O <=> 4-Trimethylammoniobutanoate + NADH + H+ (R03283, EC 1.2.1.3). Catalysed by aldehyde dehydrogenase (NAD+): E5R92_01665, E5R92_06610.
  2',3'-Cyclic AMP <=> 3'-AMP. 2',3'-Cyclic AMP + H2O <=> 3'-AMP (R03537, EC 3.1.4.16). Catalysed by 2',3'-cyclic-nucleotide 2'-phosphodiesterase: E5R92_03105.
  2',3'-Cyclic UMP <=> 3'-UMP. 2',3'-Cyclic UMP + H2O <=> 3'-UMP (R03538, EC 3.1.4.16). Catalysed by 2',3'-cyclic-nucleotide 2'-phosphodiesterase: E5R92_03105.
  Carbamate <=> Carbamoyl phosphate. ATP + Carbamate <=> ADP + Carbamoyl phosphate (R01395, EC 6.3.5.5). Catalysed by carbamoyl-phosphate synthase large subunit: carB; carbamoyl-phosphate synthase small subunit: carA.
  D-Allose 6-phosphate <=> D-Allulose 6-phosphate (R09030, EC 5.3.1.6). Catalysed by ribose 5-phosphate isomerase B: rpiB.
  L-Selenocysteine <=> L-Alanine + Hydrogen selenide. L-Selenocysteine + Reduced acceptor <=> Hydrogen selenide + L-Alanine + Acceptor (R03599, EC 4.4.1.16). Catalysed by cysteine desulfurase / selenocysteine lyase: E5R92_02355.
  Phylloquinone <=> Phylloquinol. Phylloquinone + NADH + H+ <=> Phylloquinol + NAD+ (R03816, EC 1.6.5.2). Catalysed by NAD(P)H dehydrogenase (quinone): E5R92_06925.
  Glutaminyl-tRNA <=> L-Glutamyl-tRNA(Gln). Glutaminyl-tRNA + L-Glutamate + Orthophosphate + ADP <=> L-Glutamyl-tRNA(Gln) + L-Glutamine + ATP + H2O (R03905, EC 6.3.5.7). Catalysed by aspartyl-tRNA(Asn)/glutamyl-tRNA(Gln) amidotransferase subunit A: gatA (E5R92_00645); aspartyl-tRNA(Asn)/glutamyl-tRNA(Gln) amidotransferase subunit B: gatB (E5R92_00650); aspartyl-tRNA(Asn)/glutamyl-tRNA(Gln) amidotransferase subunit C: gatC (E5R92_00640).
  2',3'-Cyclic CMP <=> 3'-CMP. 2',3'-Cyclic CMP + H2O <=> 3'-CMP (R03929, EC 3.1.4.16). Catalysed by 2',3'-cyclic-nucleotide 2'-phosphodiesterase: E5R92_03105.
  5-Hydroxyindoleacetaldehyde <=> 5-Hydroxyindoleacetate. 5-Hydroxyindoleacetaldehyde + NAD+ + H2O <=> 5-Hydroxyindoleacetate + H+ + NADH (R04903, EC 1.2.1.3). Catalysed by aldehyde dehydrogenase (NAD+): E5R92_01665, E5R92_06610.
  L-Selenocystathionine <=> Selenohomocysteine. L-Selenocystathionine + H2O <=> Selenohomocysteine + Ammonia + Pyruvate (R04941, EC 4.4.1.13). Catalysed by cysteine-S-conjugate beta-lyase: E5R92_01840.
  L-Selenomethionine <=> Selenomethionyl-tRNA(Met). ATP + L-Selenomethionine + tRNA(Met) <=> AMP + Diphosphate + Selenomethionyl-tRNA(Met) (R04773, EC 6.1.1.10). Catalysed by methionyl-tRNA synthetase: E5R92_01015.
  2',3'-Cyclic GMP <=> Guanosine 3'-phosphate. 2',3'-Cyclic GMP + H2O <=> Guanosine 3'-phosphate (R05135, EC 3.1.4.16). Catalysed by 2',3'-cyclic-nucleotide 2'-phosphodiesterase: E5R92_03105.
  trans-3-Chloroacrylic acid <=> trans-3-Chloroallyl aldehyde. trans-3-Chloroallyl aldehyde + H2O <=> trans-3-Chloroacrylic acid + 2 H+ (R05237, EC 1.2.1.3). Catalysed by aldehyde dehydrogenase (NAD+): E5R92_01665, E5R92_06610.
  cis-3-Chloroacrylic acid <=> cis-3-Chloroallyl aldehyde. cis-3-Chloroallyl aldehyde + H2O <=> cis-3-Chloroacrylic acid + 2 H+ (R05238, EC 1.2.1.3). Catalysed by aldehyde dehydrogenase (NAD+): E5R92_01665, E5R92_06610.
  Chloroacetic acid <=> Chloroacetaldehyde. Chloroacetaldehyde + NAD+ + H2O <=> Chloroacetic acid + NADH + H+ (R05286, EC 1.2.1.3). Catalysed by aldehyde dehydrogenase (NAD+): E5R92_01665, E5R92_06610.
  Chloroacetic acid <=> Glycolate. Chloroacetic acid + H2O <=> Glycolate + Hydrochloric acid (R05287, EC 3.8.1.2). Catalysed by 2-haloacid dehalogenase: E5R92_05605.
  L-Allothreonine <=> Glycine. L-Allothreonine <=> Glycine + Acetaldehyde (R06171, EC 4.1.2.48). Catalysed by threonine aldolase: E5R92_02625.
  Propan-2-ol <=> Acetone. Propan-2-ol + NAD+ <=> Acetone + NADH + H+ (R10703, EC 1.1.1.-). Catalysed by NAD+-dependent secondary alcohol dehydrogenase Adh1: E5R92_04960.
  (S)-2-Aminobutanoate <=> 2-Oxobutanoate. (S)-2-Aminobutanoate + 2-Oxoglutarate <=> 2-Oxobutanoate + L-Glutamate (R10991, EC 2.6.1.42). Catalysed by branched-chain amino acid aminotransferase: E5R92_05865.
  (S)-2-Aminobutanoate <=> gamma-L-Glutamyl-L-2-aminobutyrate. ATP + L-Glutamate + (S)-2-Aminobutanoate <=> ADP + Orthophosphate + gamma-L-Glutamyl-L-2-aminobutyrate (R10993, EC 6.3.2.2). Catalysed by glutamate---cysteine ligase: E5R92_02575.
  gamma-L-Glutamyl-L-2-aminobutyrate <=> Ophthalmate. ATP + gamma-L-Glutamyl-L-2-aminobutyrate + Glycine <=> ADP + Orthophosphate + Ophthalmate (R10994, EC 6.3.2.3). Catalysed by glutathione synthase: gshB.
  H. pylori KDO2-lipid IVA <=> Stearoyl-KDO2-lipid IVA. Octadecanoyl-[acyl-carrier protein] + H. pylori KDO2-lipid IVA <=> Stearoyl-KDO2-lipid IVA + Acyl-carrier protein (R12193, EC 2.3.1.-). Catalysed by Kdo2-lipid IVA lauroyltransferase/acyltransferase: E5R92_05555.
  Acyl-[acyl-carrier protein] <=> Acyl phosphate. Acyl-[acyl-carrier protein] + Orthophosphate <=> Acyl phosphate + Acyl-carrier protein (R12240, EC 2.3.1.274). Catalysed by phosphate acyltransferase: plsX (E5R92_00860).
  Acyl-[acyl-carrier protein] + Malonyl-[acyl-carrier protein] <=> 3-Oxoacyl-[acyl-carrier protein] + CO2 + Acyl-carrier protein (R02768, EC 2.3.1.41). Catalysed by 3-oxoacyl-[acyl-carrier-protein] synthase I: fabB.

Other genes on the map
  E5R92_05800: cytochrome b/b6 [K00410]
  petA (E5R92_05795): ubiquinol-cytochrome c reductase iron-sulfur subunit [K00411; EC 7.1.1.8]
  E5R92_05805: cytochrome c1 [K00413]
  E5R92_05710: F0F1 ATP synthase subunit A [K02108]
  E5R92_05695: ATPase [K02109]
  E5R92_05700: F0F1 ATP synthase subunit B [K02109]
  E5R92_05705: F0F1 ATP synthase subunit C [K02110]
  E5R92_05165: F0F1 ATP synthase subunit alpha [K02111; EC 7.1.2.2, 7.2.2.1]
  atpD (E5R92_05175): F0F1 ATP synthase subunit beta [K02112; EC 7.1.2.2, 7.2.2.1]
  atpH (E5R92_05160): ATP synthase F1 subunit delta [K02113]
  atpC (E5R92_05180): ATP synthase F1 subunit epsilon [K02114]
  E5R92_05170: F0F1 ATP synthase subunit gamma [K02115]
  E5R92_05635: cytochrome c oxidase assembly protein [K02258]
  ctaD (E5R92_05620): cytochrome c oxidase subunit I [K02274; EC 7.1.1.9]
  coxB (E5R92_05615): cytochrome c oxidase subunit II [K02275; EC 7.1.1.9]
  E5R92_05640: cytochrome c oxidase subunit 3 [K02276; EC 7.1.1.9]
  E5R92_06200: penicillin-binding protein 2 [K03587; EC 3.4.16.4]
  mrdA (E5R92_06400): penicillin-binding protein 2 [K05515; EC 3.4.16.4]
  E5R92_01030: D-alanyl-D-alanine carboxypeptidase [K07258; EC 3.4.16.4]
  E5R92_03655: cytochrome c family protein [K08738]

Modules complete in this genome
  Valine/isoleucine biosynthesis, pyruvate => valine / 2-oxobutanoate => isoleucine (M00019)
  Cysteine biosynthesis, serine => cysteine (M00021)
  Tryptophan biosynthesis, chorismate => tryptophan (M00023)
  Ornithine biosynthesis, glutamate => ornithine (M00028)
  De novo purine biosynthesis, PRPP + glutamine => IMP (M00048)
  Adenine ribonucleotide biosynthesis, IMP => ADP,ATP (M00049)
  Guanine ribonucleotide biosynthesis, IMP => GDP,GTP (M00050)
  Deoxyribonucleotide biosynthesis, ADP/GDP/CDP/UDP => dATP/dGTP/dCTP/dUTP (M00053)
  beta-Oxidation, acyl-CoA synthesis (M00086)
  C1-unit interconversion, prokaryotes (M00140)
  NADH:quinone oxidoreductase, prokaryotes (M00144)
  Succinate dehydrogenase, prokaryotes (M00149)
  Citrate cycle, first carbon oxidation, oxaloacetate => 2-oxoglutarate (M00010)
  Citrate cycle, second carbon oxidation, 2-oxoglutarate => oxaloacetate (M00011)
  Glyoxylate cycle (M00012)
  PRPP biosynthesis, ribose-5P => PRPP (M00005)
  Glutathione biosynthesis, glutamate => glutathione (M00118)
  Pentose phosphate pathway, non-oxidative phase, fructose-6P => ribose-5P (M00007)
  Citrate cycle (TCA cycle, Krebs cycle) (M00009)
  Lysine biosynthesis, succinyl-DAP pathway, aspartate => lysine (M00016)
  Threonine biosynthesis, aspartate => homoserine => threonine (M00018)
  Coenzyme A biosynthesis, pantothenate => CoA (M00120)
  Lycopene biosynthesis, geranylgeranyl-PP => lycopene (M00097)
  Cytochrome bc1 complex respiratory unit (M00151)
  Cytochrome c oxidase, prokaryotes (M00155)
  Glycine cleavage system (M00621)
  F-type ATPase, prokaryotes and chloroplasts (M00157)
  Leucine biosynthesis, 2-oxoisovalerate => 2-oxoisocaproate (M00432)
  Fatty acid biosynthesis, elongation (M00083)
  Pyruvate oxidation, pyruvate => acetyl-CoA (M00307)
  Phosphatidylethanolamine (PE) biosynthesis, PA => PS => PE (M00093)
  CAM (Crassulacean acid metabolism), light (M00169)
  Arginine biosynthesis, ornithine => arginine (M00844)
  Lipoic acid biosynthesis, plants and bacteria, octanoyl-ACP => dihydrolipoyl-E2/H (M00881)
  Molybdenum cofactor biosynthesis, GTP => molybdenum cofactor (M00880)
  Pyrimidine deoxyribonucleotide biosynthesis, UDP => dTTP (M00938)
  UDP-GlcNAc biosynthesis, prokaryotes, Fru-6P => UDP-GlcNAc (M00909)
  UDP-MurNAc biosynthesis, Fru-6P => UDP-MurNAc (M00995)
  GDP-L-Fuc biosynthesis, GDP-Man => GDP-L-Fuc (M01016)
  UDP-ManNAcA biosynthesis, UDP-GlcNAc => UDP-ManNAcA (M01014)
  Methylcitrate cycle (M00982)

Related pathways
  Glycolysis / Gluconeogenesis; Citrate cycle (TCA cycle); Pentose phosphate pathway; Pentose and glucuronate interconversions; Fructose and mannose metabolism; Galactose metabolism; Ascorbate and aldarate metabolism; Fatty acid biosynthesis; Fatty acid degradation; Ubiquinone and other terpenoid-quinone biosynthesis; Oxidative phosphorylation; Arginine biosynthesis; Purine metabolism; Pyrimidine metabolism; Alanine, aspartate and glutamate metabolism; Glycine, serine and threonine metabolism; Monobactam biosynthesis; Cysteine and methionine metabolism; Valine, leucine and isoleucine degradation; Valine, leucine and isoleucine biosynthesis; Lysine biosynthesis; Lysine degradation; Arginine and proline metabolism; Carbapenem biosynthesis; Histidine metabolism; Tyrosine metabolism; Phenylalanine metabolism; Benzoate degradation; Tryptophan metabolism; Phenylalanine, tyrosine and tryptophan biosynthesis; Novobiocin biosynthesis; beta-Alanine metabolism; Taurine and hypotaurine metabolism; Selenocompound metabolism; D-Amino acid metabolism; Glutathione metabolism; Starch and sucrose metabolism; Amino sugar and nucleotide sugar metabolism; Streptomycin biosynthesis; Lipopolysaccharide biosynthesis; O-Antigen nucleotide sugar biosynthesis; O-Antigen repeat unit biosynthesis; Exopolysaccharide biosynthesis; Peptidoglycan biosynthesis; Teichoic acid biosynthesis; Glycerolipid metabolism; Inositol phosphate metabolism; Glycerophospholipid metabolism; Pyruvate metabolism; Xylene degradation; Chloroalkane and chloroalkene degradation; Glyoxylate and dicarboxylate metabolism; Propanoate metabolism; Butanoate metabolism; C5-Branched dibasic acid metabolism; One carbon pool by folate; Methane metabolism; Carbon fixation by Calvin cycle; Other carbon fixation pathways; Thiamine metabolism; Riboflavin metabolism; Vitamin B6 metabolism; Nicotinate and nicotinamide metabolism; Pantothenate and CoA biosynthesis; Biotin metabolism; Lipoic acid metabolism; Folate biosynthesis; Porphyrin metabolism; Terpenoid backbone biosynthesis; Carotenoid biosynthesis; Nitrogen metabolism; Sulfur metabolism
